AGORA2 Shigella sonnei str Moseley: Terpenoid backbone biosynthesis
Organism: Shigella sonnei str Moseley
15 reactions and 9 genes.

1. 1-deoxy-D-xylulose 5-phosphate synthase (DXPS), EC 4.1.3.37
   Glyceraldehyde 3-phosphate + proton + Pyruvate → Carbon dioxide + 1-deoxy-D-xylulose 5-phosphate  (cytosol)
   Genes: 754077.4.591.peg
   MetaNetX MNXR55306

2. 1-deoxy-D-xylulose reductoisomerase, reversible (DXPRIr), EC 1.1.1.267
   1-deoxy-D-xylulose 5-phosphate + proton + Nicotinamide adenine dinucleotide phosphate - reduced ⇌ 2-C-methyl-D-erythritol 4-phosphate + Nicotinamide adenine dinucleotide phosphate  (cytosol)
   Genes: BE03_RS21955
   MetaNetX MNXR1818

3. 2-C-methyl-D-erythritol 4-phosphate cytidylyltransferase (MEPCT), EC 2.7.7.60
   2-C-methyl-D-erythritol 4-phosphate + CTP + proton → 4-(cytidine 5-diphospho)-2-C-methyl-D-erythritol + Diphosphate  (cytosol)
   Genes: BE03_RS08395
   MetaNetX MNXR69431

4. 4-(cytidine 5-diphospho)-2-C-methyl-D-erythritol kinase (CDPMEK), EC 2.7.1.148
   4-(cytidine 5-diphospho)-2-C-methyl-D-erythritol + ATP → 2-phospho-4-(cytidine 5-diphospho)-2-C-methyl-D-erythritol + ADP + proton  (cytosol)
   Genes: BE03_RS12775
   MetaNetX MNXR1102

5. 2-C-methyl-D-erythritol 2,4-cyclodiphosphate synthase (MECDPS), EC 4.6.1.12
   2-phospho-4-(cytidine 5-diphospho)-2-C-methyl-D-erythritol → 2-C-methyl-D-erythritol 2,4-cyclodiphosphate + CMP  (cytosol)
   Genes: BE03_RS08400
   MetaNetX MNXR3474

6. 2C-methyl-D-erythritol 2,4 cyclodiphosphate dehydratase (MECDPDH2), EC 1.17.7.1
   2-C-methyl-D-erythritol 2,4-cyclodiphosphate + Nicotinamide adenine dinucleotide - reduced → 1-hydroxy-2-methyl-2-(E)-butenyl 4-diphosphate + Water + Nicotinamide adenine dinucleotide  (cytosol)
   Genes: BE03_RS09830
   MetaNetX MNXR55700

7. 1-hydroxy-2-methyl-2-(E)-butenyl 4-diphosphate reductase (dmpp) (DMPPS), EC 1.17.1.2
   1-hydroxy-2-methyl-2-(E)-butenyl 4-diphosphate + proton + Nicotinamide adenine dinucleotide - reduced → Dimethylallyl diphosphate + Water + Nicotinamide adenine dinucleotide  (cytosol)
   Genes: BE03_RS22690
   MetaNetX MNXR68731

8. 4-hydroxy-3-methylbut-2-enyl diphosphate reductase (NADP), reversible (DMPPS2r), EC 1.17.1.2
   1-hydroxy-2-methyl-2-(E)-butenyl 4-diphosphate + proton + Nicotinamide adenine dinucleotide phosphate - reduced ⇌ Dimethylallyl diphosphate + Water + Nicotinamide adenine dinucleotide phosphate  (cytosol)
   Genes: BE03_RS22690
   MetaNetX MNXR71767

9. 1-hydroxy-2-methyl-2-(E)-butenyl 4-diphosphate reductase (ipdp) (IPDPS), EC 1.17.1.2
   1-hydroxy-2-methyl-2-(E)-butenyl 4-diphosphate + proton + Nicotinamide adenine dinucleotide - reduced → Water + Isopentenyl diphosphate + Nicotinamide adenine dinucleotide  (cytosol)
   Genes: BE03_RS22690
   MetaNetX MNXR55660

10. geranylgeranyltranstransferase (GGTT), EC 2.5.1.81
   2-trans,6-trans,10-trans-geranylgeranyl diphosphate(3-) + Isopentenyl diphosphate → all-trans-Pentaprenyl diphosphate + Diphosphate  (cytosol)
   Genes: BE03_RS06125
   MetaNetX MNXR71442

11. trans-pentaprenyltranstransferase (PPTT), EC 2.5.1.90
   Isopentenyl diphosphate + all-trans-Pentaprenyl diphosphate → all-trans-Hexaprenyl diphosphate + Diphosphate  (cytosol)
   Genes: BE03_RS06125
   MetaNetX MNXR74519

12. trans-hexaprenyltranstransferase (HEXTT), EC 2.5.1.30
   all-trans-Hexaprenyl diphosphate + Isopentenyl diphosphate → all-trans-Heptaprenyl diphosphate + Diphosphate  (cytosol)
   Genes: BE03_RS06125
   MetaNetX MNXR69238

13. all-trans-Heptaprenyltransferase (HETT), EC 2.5.1.90
   all-trans-Heptaprenyl diphosphate + Isopentenyl diphosphate → all-trans-Octaprenyl diphosphate + Diphosphate  (cytosol)
   Genes: BE03_RS06125
   MetaNetX MNXR74518

14. isopentenyl-diphosphateNAD(P)+ oxidoreductase (IPDPS2), EC 1.17.1.2
   1-hydroxy-2-methyl-2-(E)-butenyl 4-diphosphate + proton + Nicotinamide adenine dinucleotide phosphate - reduced → Water + Isopentenyl diphosphate + Nicotinamide adenine dinucleotide phosphate  (cytosol)
   Genes: BE03_RS22690
   MetaNetX MNXR57060

15. solanesyl-diphosphate:4-hydroxybenzoate nonaprenyltransferase (SDPNPT)
   4-hydroxybenzoate + all-trans-Nonaprenyl diphosphate; solanesyl diphosphate ⇌ Nonaprenyl-4-hydroxybenzoate + Diphosphate  (cytosol)
   Genes: BE03_RS01250